One subsystem of iCN718 strain model 470.2026, a genome-scale metabolic model of Acinetobacter baumannii strain 470.2026: 11 reactions and 9 genes.

reaction | equation | compartment | EC | gene rule | PMID
UDP-N-acetylmuramoyl-L-alanine synthetase | L-Alanine + ATP C10H12N5O13P3 + UDP-N-acetylmuramate -> ADP C10H12N5O10P2 + H+ + Phosphate + UDP-N-acetylmuramoyl-L-alanine | cytosol | 6.3.2.8 | ABAYE0149 | -
UDP-N-acetylmuramoyl-L-alanyl-D-glutamate synthetase | ATP C10H12N5O13P3 + D-Glutamate + UDP-N-acetylmuramoyl-L-alanine -> ADP C10H12N5O10P2 + H+ + Phosphate + UDP-N-acetylmuramoyl-L-alanyl-D-glutamate | cytosol | 6.3.2.9 | ABAYE3524 | -
UDP-N-acetylmuramoyl-L-alanyl-D-glutamyl-meso-2,6-diaminopimelate synthetase | Meso-2,6-Diaminoheptanedioate + ATP C10H12N5O13P3 + UDP-N-acetylmuramoyl-L-alanyl-D-glutamate -> ADP C10H12N5O10P2 + H+ + Phosphate + UDP-N-acetylmuramoyl-L-alanyl-D-gamma-glutamyl-meso-2,6-diaminopimelate | cytosol | 6.3.2.13 | ABAYE0283 | -
UDP-N-acetylmuramoyl-L-alanyl-D-glutamyl-meso-2,6-diaminopimeloyl-D-alanyl-D-alanine synthetase | D-Alanyl-D-alanine + ATP C10H12N5O13P3 + UDP-N-acetylmuramoyl-L-alanyl-D-gamma-glutamyl-meso-2,6-diaminopimelate -> ADP C10H12N5O10P2 + H+ + Phosphate + UDP-N-acetylmuramoyl-L-alanyl-D-glutamyl-meso-2,6-diaminopimeloyl-D-alanyl-D-alanine | cytosol | 6.3.2.10 | ABAYE0284 | -
Phospho-N-acetylmuramoyl-pentapeptide-transferase (meso-2,6-diaminopimelate) | Undecaprenyl phosphate + UDP-N-acetylmuramoyl-L-alanyl-D-glutamyl-meso-2,6-diaminopimeloyl-D-alanyl-D-alanine -> Undecaprenyl-diphospho-N-acetylmuramoyl-L-alanyl-D-glutamyl-meso-2,6-diaminopimeloyl-D-alanyl-D-alanine + UMP C9H11N2O9P | cytosol | 2.7.8.13 | ABAYE0285 | -
UDP-N-acetylglucosamine-N-acetylmuramyl-(pentapeptide)pyrophosphoryl-undecaprenol N-acetylglucosamine transferase | UDP-N-acetyl-D-glucosamine + Undecaprenyl-diphospho-N-acetylmuramoyl-L-alanyl-D-glutamyl-meso-2,6-diaminopimeloyl-D-alanyl-D-alanine -> H+ + Undecaprenyl-diphospho-N-acetylmuramoyl-(N-acetylglucosamine)-L-ala-D-glu-meso-2,6-diaminopimeloyl-D-ala-D-ala + UDP C9H11N2O12P2 | cytosol | 2.4.1.227 | ABAYE0148 | -
GLNSP3 | ATP C10H12N5O13P3 + Ammonium + Undecaprenyl-diphospho-N-acetylmuramoyl-(N-acetylglucosamine)-L-ala-D-glu-meso-2,6-diaminopimeloyl-D-ala-D-ala -> ADP C10H12N5O10P2 + H+ + Phosphate + Undecaprenyl-diphospho-N-acetylmuramoyl-(N-acetylglucosamine)-L-alanyl-D-glutaminyl-meso-2,6-diaminopimeloyl-D-alanyl-D-alanine | cytosol | 6.3.1.2 | ABAYE1126 or ABAYE1425 | -
PPEPTIDO | Undecaprenyl-diphospho-N-acetylmuramoyl-(N-acetylglucosamine)-L-alanyl-D-glutaminyl-meso-2,6-diaminopimeloyl-D-alanyl-D-alanine -> Ppeptido + Undecaprenyl diphosphate | cytosol | - | - | -
PEPTIDO | D-Alanine [cytosol] + Ppeptido [cytosol] -> 0.8 D-Alanine [extracellular space] + 0.9208 Peptido [cytosol] | several | - | - | -
Undecaprenyl-diphosphatase | H2O + Undecaprenyl diphosphate -> H+ + Phosphate + Undecaprenyl phosphate | cytosol | - | ABAYE0716 | -
LADMA6 | 5 Glycine + Undecaprenyl-diphospho-N-acetylmuramoyl-L-alanyl-D-glutamyl-meso-2,6-diaminopimeloyl-D-alanyl-D-alanine -> Undecaprenyl-diphospho-N-acetylmuramoyl-(N-acetylglucosamine)-L-alanyl-D-glutaminyl-meso-2,6-diaminopimeloyl-D-alanyl-D-alanine | cytosol | - | - | -

Subsystem: Peptidoglycan biosynthesis